AGORA2 Escherichia coli KTE4: Heme synthesis
Organism: Escherichia coli KTE4
9 reactions and 11 genes.

1. Ferrochelatase, Cytosol (FCLTc)
   Fe2+ + Protoporphyrin → 2 H+ + Protoheme  (cytosol)
   Genes: WCC_RS19875

2. Heme O synthase (HEMEOS), EC 2.5.1.-
   Farnesyl diphosphate + H2O + Protoheme → Heme O + Diphosphate  (cytosol)
   Genes: WCC_RS20105

3. glutamate-1-semialdehyde aminotransferase (G1SAT), EC 5.4.3.8
   L-Glutamate 1-semialdehyde ⇌ 5-Amino-4-oxopentanoate  (cytosol)
   Genes: WCC_RS21375

4. Porphobilinogen Synthase (PPBNGS), EC 4.2.1.24
   2 5-Amino-4-oxopentanoate → 2 H2O + H+ + Porphobilinogen  (cytosol)
   Genes: WCC_RS20370

5. Hydroxymethylbilane Synthase (HMBS), EC 2.5.1.61, 4.3.1.8
   H2O + 4 Porphobilinogen → Hydroxymethylbilane + 4 Ammonium  (cytosol)
   Genes: WCC_RS03060

6. Uroporphyrinogen-Iii Synthase (UPP3S), EC 4.2.1.75
   Hydroxymethylbilane → H2O + Uroporphyrinogen III  (cytosol)
   Genes: (WCC_RS03065 or WP_000026059.1) or (WP_001275885.1 or WCC_RS20465)

7. Uroporphyrinogen Decarboxylase (Uroporphyrinogen Iii) (UPPDC1), EC 4.1.1.37
   4 H+ + Uroporphyrinogen III → 4 CO2 + Coproporphyrinogen III  (cytosol)
   Genes: WCC_RS02005

8. Coproporphyrinogen Oxidase (O2 Required) (CPPPGO), EC 1.3.3.3
   Coproporphyrinogen III + 2 H+ + O2 → 2 CO2 + 2 H2O + Protoporphyrinogen IX  (cytosol)
   Genes: WCC_RS10320

9. uroporphyrinogen decarboxylase (uroporphyrinogen I) (UPPDC2b), EC 4.1.1.37
   UroporphyrinogenI + 4 H+ → 4 CO2 + Coproporphyrinogen I  (cytosol)
   Genes: WCC_RS02005